Sulfur metabolism in Streptococcus mutans NLML9
Subsystem of AGORA2 Streptococcus mutans NLML9, a genome-scale metabolic model of Streptococcus mutans NLML9, version 2.01. It holds 7 reactions and 10 genes.

1. S-Alkyl-L-cysteine S-oxide alkyl-sulfenate-lyase
   S-Alkyl-L-cysteine S-oxide <-> 2-aminoacrylic acid + Alkyl sulfenate  (cytosol)
   Genes: SMU72_RS01055 or WP_032498869.1

2. thiol-containing-reductant:hydroperoxide oxidoreductase
   2 Aryl thiol + Hydroperoxide <-> H2O + alcohol + Oxidized thiol-containing reductant (R-S-S-R)  (cytosol)
   Genes: ahpC [WP_002263620.1]

3. 2-mercaptoethanesulfonate,acetoacetate:NADP+ oxidoreductase
   Acetoacetate + Coenzyme M + NADP+ <-> CO2 + NADPH + 2-(2-Oxopropylthio)ethanesulfonate  (cytosol)
   Genes: trxB [WP_002265673.1]

4. S-Methyl-3-phospho-1-thio-D-glycerate phosphohydrolase
   H2O + S-Methyl-3-phospho-1-thio-D-glycerate <-> H+ + S-Methyl-1-thio-D-glycerate + phosphate  (cytosol)
   Genes: WP_002277704.1 or SMU72_RS00765

5. Thioredoxin reductase (EC 1.8.1.9)
   H+ + NADPH + Oxidized thioredoxin <-> NADP+ + Reduced thioredoxin  (cytosol)
   Genes: SMU72_RS07945 or SMU72_RS07900

6. Thiosulfate thiol sulfurtransferase
   2 Reduced glutathione + thiosulfate(2-) <-> Oxidized glutathione + Hydrogen sulfide + Sulfite  (cytosol)
   Genes: SMU72_RS06135 or WP_002265028.1

7. Hydrogen sulfide oxidation
   Hydrogen sulfide + 2 O2 -> 2 H+ + sulfate  (cytosol)

Genes: SMU72_RS01055, WP_032498869.1, ahpC, trxB, WP_002277704.1, SMU72_RS00765, SMU72_RS07945, SMU72_RS07900, SMU72_RS06135, WP_002265028.1